AGORA2 Bacillus subtilis subsp subtilis str BSP1: genome-scale metabolic model of Bacillus subtilis subsp subtilis str BSP1 (version 2.01)
AGORA2 reconstructs the metabolism of human-associated microbes: drafts from KBase/ModelSEED refined with the DEMETER pipeline (Heinken et al. 2023, PMID 36658342).

The model has 1585 reactions, 1314 metabolites and 965 genes. Metabolites by compartment: cytosol 1128, extracellular space 186.

Subsystems (reactions, genes):
- Transport, extracellular: 210, 176
- Exchange/demand reaction: 200, 113
- Glycerophospholipid metabolism: 180, 28
- Fatty acid synthesis: 144, 18
- Cell wall biosynthesis: 78, 32
- Nucleotide interconversion: 55, 35
- Valine, leucine, and isoleucine metabolism: 40, 34
- Glycolysis/gluconeogenesis: 33, 36
- Arginine and proline metabolism: 29, 29
- Methionine and cysteine metabolism: 27, 23
- Pentose phosphate pathway: 26, 22
- Starch and sucrose metabolism: 25, 12
- Pyrimidine synthesis: 23, 16
- Ubiquinone and other terpenoid-quinone biosynthesis: 22, 8
- Reactions with no subsystem: 22, 36
- Folate metabolism: 21, 16
- Glycine, serine, alanine, and threonine metabolism: 21, 22
- Peptide metabolism: 18, 4
- Citric acid cycle: 17, 14
- Pyruvate metabolism: 16, 22
- Histidine metabolism: 16, 20
- NAD metabolism: 15, 12
- Terpenoid backbone biosynthesis: 15, 10
- Pentose and glucuronate interconversions: 14, 13
- Butanoate metabolism: 13, 17
- Thiamine metabolism: 13, 14
- Vitamin B12 metabolism: 12, 4
- Purine synthesis: 12, 13
- Aminosugar metabolism: 12, 14
- Vitamin B2 metabolism: 12, 13
- Purine catabolism: 11, 13
- Phenylalanine metabolism: 11, 11
- Fructose and mannose metabolism: 11, 12
- Glutamate metabolism: 10, 14
- CoA synthesis: 10, 10
- Alanine and aspartate metabolism: 10, 11
- Heme synthesis: 10, 12
- Inositol phosphate metabolism: 9, 6
- Tryptophan metabolism: 9, 10
- Pyrimidine catabolism: 9, 6
- Glyoxylate and dicarboxylate metabolism: 9, 14
- Propanoate metabolism: 8, 12
- Fatty acid oxidation: 8, 9
- Drug metabolism: 7, 8
- Lysine metabolism: 7, 6
- Urea cycle: 6, 6
- Plant polysaccharide degradation: 6, 5
- Galactose metabolism: 6, 8
- Unassigned: 6, 4
- Tyrosine metabolism: 5, 6
- Vitamin B6 metabolism: 5, 5
- Biotin metabolism: 5, 7
- Cholesterol metabolism: 5, 5
- Naphthalene degradation: 5, 4
- Aminobenzoate degradation: 4, 3
- Glutathione metabolism: 4, 6
- Methane metabolism: 4, 4
- Beta-alanine metabolism: 4, 6
- Nucleotide salvage pathway: 4, 4
- Ascorbate and aldarate metabolism: 4, 3
- Sulfur metabolism: 4, 8
- Tetrahydrobiopterin metabolism: 3, 6
- ROS detoxification: 3, 10
- Polycyclic aromatic hydrocarbon degradation: 2, 1
- Benzoate degradation: 2, 2
- Nucleotide sugar metabolism: 2, 2
- tRNA Charging: 2, 2
- Lipopolysaccharide biosynthesis: 2, 4
- Squalene and cholesterol synthesis: 2, 2
- Nitrogen metabolism: 2, 1
- Others: 2, 2
- Carbon fixation pathways in prokaryotes: 1, 2
- Heparan sulfate degradation: 1, 2
- Miscellaneous: 1, 2
- Oxidative phosphorylation: 1, 1
- Lipoate metabolism: 1, 1
- Biosynthesis of siderophore group nonribosomal peptides: 1, 1